One subsystem of The Consensus Genome-Scale Metabolic Model of Yeast (SysBioChalmers/overflow), a genome-scale metabolic model of an organism or community that the file does not name: 16 reactions and 15 genes.

1. aspartate kinase, EC 2.7.2.4
   ATP + L-aspartate → 4-phospho-L-aspartate + ADP  (cytoplasm)
   Genes: COBRAProtein263 [HOM3]
   Evidence: PMID 9315655

2. aspartate-semialdehyde dehydrogenase, EC 1.2.1.11
   4-phospho-L-aspartate + H+ + NADPH → L-aspartate 4-semialdehyde + NADP(+) + phosphate  (cytoplasm)
   Genes: COBRAProtein177 [HOM2]
   Evidence: PMID 2570346

3. homoserine dehydrogenase (NADH), EC 1.1.1.3
   H+ + L-aspartate 4-semialdehyde + NADH → L-homoserine + NAD  (cytoplasm)
   Genes: COBRAProtein511 [HOM6]
   Evidence: PMID 8500624, 11341914

4. homoserine dehydrogenase (NADP), EC 1.1.1.3
   H+ + L-aspartate 4-semialdehyde + NADPH → L-homoserine + NADP(+)  (cytoplasm)
   Genes: COBRAProtein511 [HOM6]
   Evidence: PMID 8500624

5. homocitrate synthase, EC 2.3.3.14
   2-oxoglutarate + acetyl-CoA + H2O → CoA + H+ + homocitrate  (nucleus)
   Genes: COBRAProtein141 [LYS21] or COBRAProtein148 [LYS20]

6. homocitrate synthase, EC 2.3.3.14
   2-oxoglutarate + acetyl-CoA + H2O → CoA + H+ + homocitrate  (mitochondrion)
   Genes: COBRAProtein141 [LYS21] or COBRAProtein148 [LYS20]

7. 2-methylcitrate dehydratase, EC 4.2.1.36
   homocitrate ⇌ but-1-ene-1,2,4-tricarboxylic acid + H2O  (mitochondrion)
   Genes: COBRAProtein186 [LYS4]
   Evidence: PMID 5908136

8. homoacontinate hydratase, EC 4.2.1.36
   but-1-ene-1,2,4-tricarboxylic acid + H2O ⇌ homoisocitrate  (mitochondrion)
   Genes: COBRAProtein1019 [ACO2] or COBRAProtein186 [LYS4]
   Evidence: PMID 2507177

9. homoisocitrate dehydrogenase, EC 1.1.1.87
   homoisocitrate + NAD → 2-oxoadipic acid + CO2 + H+ + NADH  (mitochondrion)
   Genes: COBRAProtein440 [LYS12]
   Evidence: PMID 10714900

10. 2-aminoadipate transaminase, EC 2.6.1.39, 2.6.1.57, 2.6.1.7
   2-oxoadipic acid + L-glutamate ⇌ 2-oxoglutarate + L-2-aminoadipate  (cytoplasm)
   Genes: COBRAProtein281 [YER152C] or COBRAProtein326 [ARO8] or COBRAProtein464 [BNA3]
   Evidence: PMID 10714900, 19342587

11. phenylalanine transaminase, EC 2.6.1.39, 2.6.1.57
   2-oxoglutarate + L-phenylalanine ⇌ keto-phenylpyruvate + L-glutamate  (cytoplasm)
   Genes: COBRAProtein326 [ARO8]
   Evidence: PMID 9491082, 9491083

12. saccharopine dehydrogenase (NADP, L-glutamate forming), EC 1.5.1.10
   H+ + L-allysine + L-glutamate + NADPH → H2O + L-saccharopine + NADP(+)  (cytoplasm)
   Genes: COBRAProtein757 [LYS9]
   Evidence: PMID 3123231

13. saccharopine dehydrogenase (NAD, L-lysine forming), EC 1.5.1.7
   H2O + L-saccharopine + NAD → 2-oxoglutarate + H+ + L-lysine + NADH  (cytoplasm)
   Genes: COBRAProtein458 [LYS1]
   Evidence: PMID 3928261

14. tryptophan transaminase, EC 2.6.1.39, 2.6.1.57
   2-oxoglutarate + L-tryptophan → indole-3-pyruvate + L-glutamate  (cytoplasm)
   Genes: COBRAProtein326 [ARO8]
   Evidence: PMID 9491082, 9491083

15. tyrosine transaminase, EC 2.6.1.39, 2.6.1.57
   3-(4-hydroxyphenyl)pyruvate + L-glutamate ⇌ 2-oxoglutarate + L-tyrosine  (cytoplasm)
   Genes: COBRAProtein326 [ARO8]
   Evidence: PMID 9491082, 9491083

16. L-aminoadipate-semialdehyde dehydrogenase (NADPH), EC 1.2.1.31, 1.2.1.95, 2.7.8.7
   ATP + H+ + L-2-aminoadipate + NADPH → AMP + diphosphate + L-allysine + NADP(+)  (cytoplasm)
   Genes: COBRAProtein60 [LYS2] and COBRAProtein321 [LYS5]
   Evidence: PMID 3928261

Subsystem: Lysine biosynthesis